Vitamin B2 metabolism in Bacillus cereus IS195
Subsystem of AGORA2 Bacillus cereus IS195, a genome-scale metabolic model of Bacillus cereus IS195, version 2.01. It holds 13 reactions and 18 genes.

1. 3,4-Dihydroxy-2-butanone-4-phosphate synthase (DB4PS), EC 4.1.99.12
   D-ribulose 5-phosphate(2-) => 3,4-dihydroxy-2-butanone 4-phosphate + Formate + H+  (cytosol)
   Genes: 1053213.3.183_6.peg

2. riboflavin synthase (RBFSa), EC 2.5.1.9
   4-(1-D-Ribitylamino)-5-aminouracil + 3,4-dihydroxy-2-butanone 4-phosphate => 6,7-Dimethyl-8-(1-D-ribityl)lumazine + 2 H2O + phosphate  (cytosol)
   Genes: 1053213.3.184_8.peg

3. riboflavin synthase (RBFSb), EC 2.5.1.9
   2 6,7-Dimethyl-8-(1-D-ribityl)lumazine => 4-(1-D-Ribitylamino)-5-aminouracil + Riboflavin  (cytosol)
   Genes: 1053213.3.182_10.peg

4. Riboflavin Kinase (RBFK), EC 2.7.1.26
   ATP + Riboflavin => ADP + FMN + H+  (cytosol)
   Genes: 1053213.3.2396_17_19.peg

5. FMN Adenylyltransferase (FMNAT), EC 2.7.7.2
   ATP + FMN + H+ => FAD + Diphosphate  (cytosol)
   Genes: 1053213.3.2396_17_19.peg

6. diaminohydroxyphosphoribosylaminopryrimidine deaminase (25drapp) (DHPPDA2), EC 3.5.4.26
   2,5-Diamino-6-(ribosylamino)-4-(3H)-pyrimidinone 5-phosphate + H2O + H+ => 5-Amino-6-(5-phosphoribosylamino)uracil + Ammonium  (cytosol)
   Genes: 1053213.3.181_2_5.peg

7. 5-amino-6-(5-phosphoribosylamino)uracil reductase (APRAUR), EC 1.1.1.193
   5-Amino-6-(5-phosphoribosylamino)uracil + H+ + NADPH => 5-Amino-6-(5-phosphoribitylamino)uracil + NADP+  (cytosol)
   Genes: 1053213.3.181_2_5.peg

8. pyrimidine phosphatase (PMDPHT), EC 3.1.3.-
   5-Amino-6-(5-phosphoribitylamino)uracil + H2O => 4-(1-D-Ribitylamino)-5-aminouracil + phosphate  (cytosol)
   Genes: 1053213.3.4976.peg

9. Ferroxidase (FERO), EC 1.16.3.1
   4 Fe2+ + 4 H+ + O2 => 4 Fe3+ + 2 H2O  (cytosol)
   Genes: IGQ_RS21220 or IGQ_RS05675

10. GTP cyclohydrolase II (GTPCII), EC 3.5.4.25
   GTP + 3 H2O => 2,5-Diamino-6-hydroxy-4-(5-phosphoribosylamino)-pyrimidine + Formate + 2 H+ + Diphosphate  (cytosol)
   Genes: 1053213.3.183_6.peg

11. diaminohydroxyphosphoribosylaminopyrimidine deaminase (DHPPDA), EC 3.5.4.26
   2,5-Diamino-6-hydroxy-4-(5-phosphoribosylamino)-pyrimidine + H2O + H+ => 5-Amino-6-(5-phosphoribosylamino)uracil + Ammonium  (cytosol)
   Genes: IGQ_RS00915 and IGQ_RS00915

12. GTP diphosphokinase (GTPDPK), EC 2.7.6.5
   ATP + GTP => AMP + Guanosine 3-diphosphate 5-triphosphate + H+  (cytosol)
   Genes: IGQ_RS02405 or (WP_001262809.1 or IGQ_RS02095 or IGQ_RS24925 or WP_001081482.1 or WP_000456217.1 or IGQ_RS30250)

13. 5-Nucleotidase (dTMP) (NTD5_a), EC 3.1.3.35, 3.1.3.5, 3.1.3.89
   H2O + NMN => phosphate + N-Ribosylnicotinamide  (cytosol)
   Genes: IGQ_RS00870 or IGQ_RS15725

Genes: 1053213.3.181_2_5.peg, 1053213.3.183_6.peg, IGQ_RS00915, IGQ_RS21220, IGQ_RS05675, 1053213.3.2396_17_19.peg, IGQ_RS02405, WP_001262809.1, IGQ_RS02095, IGQ_RS24925, WP_001081482.1, WP_000456217.1, IGQ_RS30250, IGQ_RS00870, IGQ_RS15725, 1053213.3.4976.peg, 1053213.3.184_8.peg, 1053213.3.182_10.peg